Butanoate metabolism in Escherichia coli P0302293 8
Subsystem of AGORA2 Escherichia coli P0302293 8, a genome-scale metabolic model of Escherichia coli P0302293 8, version 2.01. It holds 9 reactions and 8 genes.

1. (S)-3-Hydroxybutanoyl-coa[c] 3-epimerase, EC 5.1.2.3
   (S)-3-hydroxybutanoyl-CoA(4-) ⇌ (R)-3-hydroxybutanoyl-CoA(4-)  (cytosol)
   Genes: ECP03022938_RS11055 or ECP03022938_RS03130
   MetaNetX MNXR6494

2. Acetyl-CoA:acetoacetyl-CoA transferase, reversible, EC 2.8.3.8
   Acetoacetyl-CoA + Acetate ⇌ Acetoacetate + Acetyl-CoA  (cytosol)
   Genes: ECP03022938_RS14580 and ECP03022938_RS14580
   MetaNetX MNXR340

3. (R)-3-Hydroxybutanoate:NAD+ oxidoreductase, EC 1.1.1.30
   (R)-3-hydroxybutyrate + Nicotinamide adenine dinucleotide ⇌ Acetoacetate + proton + Nicotinamide adenine dinucleotide - reduced  (cytosol)
   Genes: ECP03022938_RS08925
   MetaNetX MNXR943

4. Acetyl-CoA:butyrate-CoA transferase, reversible, EC 2.8.3.8
   Acetate + Butanoyl-CoA ⇌ Acetyl-CoA + Butyrate  (cytosol)
   Genes: ECP03022938_RS14580 and ECP03022938_RS14580
   MetaNetX MNXR980

5. glutaryl-CoA dehydrogenase, EC 1.3.8.6
   Flavin adenine dinucleotide oxidized + glutaryl-CoA(5-) + proton → crotonoyl-CoA(4-) + Carbon dioxide + Flavin adenine dinucleotide reduced  (cytosol)
   MetaNetX MNXR83034

6. acyl-CoA dehydrogenase (butanoyl-CoA), EC 1.3.8.1
   crotonoyl-CoA(4-) + proton + Nicotinamide adenine dinucleotide - reduced ⇌ Butanoyl-CoA + Nicotinamide adenine dinucleotide  (cytosol)
   Genes: ECP03022938_RS21605
   MetaNetX MNXR410

7. malate decarboxylating oxidoreductase (decarboxylating), EC 1.1.1.83
   D-Malate + Nicotinamide adenine dinucleotide → Carbon dioxide + Nicotinamide adenine dinucleotide - reduced + Pyruvate  (cytosol)
   Genes: ECP03022938_RS13715 and ECP03022938_RS13715
   MetaNetX MNXR3382

8. succinate-semialdehyde dehydrogenase (NAD), reversible, EC 1.2.1.16, 1.2.1.24
   Water + Nicotinamide adenine dinucleotide + Succinic semialdehyde ⇌ 2 proton + Nicotinamide adenine dinucleotide - reduced + Succinate  (cytosol)
   Genes: ECP03022938_RS15275
   MetaNetX MNXR4909

9. succinate-semialdehyde dehydrogenase (NADP), reversible, EC 1.2.1.16
   Water + Nicotinamide adenine dinucleotide phosphate + Succinic semialdehyde ⇌ 2 proton + Nicotinamide adenine dinucleotide phosphate - reduced + Succinate  (cytosol)
   Genes: ECP03022938_RS09300
   MetaNetX MNXR4910

Genes: ECP03022938_RS11055, ECP03022938_RS03130, ECP03022938_RS14580, ECP03022938_RS21605, ECP03022938_RS08925, ECP03022938_RS13715, ECP03022938_RS15275, ECP03022938_RS09300